One subsystem of Path2Models BMID000000141494, a genome-scale metabolic model of Geobacillus thermodenitrificans (strain NG80-2): 25 reactions and 21 genes.
The model assigns no subsystems; reactions are grouped by the KEGG pathway of their KEGG reaction, so a group may be only a fragment of its pathway. Arrows are two-way because the pipeline did not curate directions.

- alpha-D-glucose 6-phosphate(2-) <-> alpha-D-glucose 1-phosphate(2-) in the intracellular. alpha-D-Glucose 1-phosphate 1,6-phosphomutase (EC 5.4.2.10, 5.4.2.2, 5.4.2.5, 5.4.2.6, 5.4.2.8), encoded by GTNG_0338 or GTNG_0513 or MetaCyc_GIXT_585_MONOMER.
- H(+) + diphosphate(3-) + UDP-D-glucose(2-) <-> H(+) + UTP (3-) + alpha-D-glucose 1-phosphate(2-) in the intracellular. UTP:alpha-D-glucose-1-phosphate uridylyltransferase (EC 2.7.7.9), encoded by GTNG_3200 or GTNG_3264 or MetaCyc_GIXT_3296_MONOMER or MetaCyc_GIXT_3357_MONOMER.
- alpha-D-galactose 1-phosphate(2-) + UDP-D-glucose(2-) <-> alpha-D-glucose 1-phosphate(2-) + UDP-alpha-D-galactose in the intracellular. UDP-glucose:alpha-D-galactose-1-phosphate uridylyltransferase (EC 2.7.7.12), encoded by GTNG_2084 or MetaCyc_GIXT_2163_MONOMER.
- UDP-D-glucose(2-) <-> UDP-alpha-D-galactose in the intracellular. UDP-glucose 4-epimerase (EC 5.1.3.2), encoded by GTNG_2085 or MetaCyc_GIXT_2164_MONOMER.
- H(+) + diphosphate(3-) + UDP-alpha-D-galactose <-> H(+) + UTP (3-) + alpha-D-galactose 1-phosphate(2-) in the intracellular. UTP:alpha-D-galactose-1-phosphate uridylyltransferase (EC 2.7.7.10), encoded by GTNG_2084 or MetaCyc_GIXT_3357_MONOMER.
- H(+) + alpha-D-galactose 1-phosphate(2-) + ADP <-> ATP + D-galactopyranose in the intracellular. ATP:D-galactose 1-phosphotransferase (EC 2.7.1.6), encoded by GTNG_2086.
- raffinose + D-galactopyranose <-> stachyose + H2O in the intracellular. R03634 (EC 3.2.1.22), encoded by GTNG_2088.
- melibiose + D-galactopyranose <-> manninotriose + H2O in the intracellular. R05549 (EC 3.2.1.22), encoded by GTNG_2088.
- H2O + raffinose <-> sucrose + D-galactopyranose in the intracellular. Raffinose galactohydrolase (EC 3.2.1.22), encoded by GTNG_2088.
- H2O + 3-beta-D-galactosyl-sn-glycerol <-> alditol + D-galactopyranose in the intracellular. Galactosylglycerol galactohydrolase (EC 3.2.1.22), encoded by GTNG_2088.
- H2O + Epimelibiose <-> D-mannopyranose + D-galactopyranose in the intracellular. Epimelibiose galactohydrolase (EC 3.2.1.22), encoded by GTNG_2088.
- H2O + 1-O-β-D-glucopyranosyl-D-mannitol <-> D-glucitol + D-galactopyranose in the intracellular. Melibiitol galactohydrolase (EC 3.2.1.22), encoded by GTNG_2088.
- H2O + alpha-D-galactosyl-(1->3)-1D-myo-inositol <-> myo-inositol + D-galactopyranose in the intracellular. 3-O-alpha-D-Galactosyl-1D-myo-inositol galactohydrolase (EC 3.2.1.22), encoded by GTNG_2088.
- melibiose + H2O <-> D-glucopyranose + D-galactopyranose in the intracellular. melibiose galactohydrolase (EC 3.2.1.20, 3.2.1.22), encoded by GTNG_2088.
- sucrose + H2O <-> beta-D-fructofuranose + D-glucopyranose in the intracellular. sucrose glucohydrolase (EC 3.2.1.10, 3.2.1.20, 3.2.1.26, 3.2.1.48), encoded by GTNG_0528.
- 2 H(+) + D-tagatose 1,6-bisphosphate + UDP <-> UTP (3-) + D-tagatofuranose 6-phosphate(2-) in the intracellular. UTP:D-Tagatose 6-phosphate 1-phosphotransferase (EC 2.7.1.11), encoded by GTNG_2664.
- H(+) + D-tagatose 1,6-bisphosphate + ADP <-> ATP + D-tagatofuranose 6-phosphate(2-) in the intracellular. ATP:D-tagatose-6-phosphate 1-phosphotransferase (EC 2.7.1.11, 2.7.1.144, 2.7.1.145, 2.7.1.56), encoded by GTNG_2664.
- 2 H(+) + D-tagatose 1,6-bisphosphate + CDP <-> CTP(3-) + D-tagatofuranose 6-phosphate(2-) in the intracellular. CTP:D-Tagatose 6-phosphate 1-phosphotransferase (EC 2.7.1.11), encoded by GTNG_2664.
- 2 H(+) + D-tagatose 1,6-bisphosphate + IDP <-> ITP(3-) + D-tagatofuranose 6-phosphate(2-) in the intracellular. ITP:D-Tagatose 6-phosphate 1-phosphotransferase (EC 2.7.1.11), encoded by GTNG_2664.
- H(+) + alpha-D-glucose 6-phosphate(2-) + ADP <-> ATP + alpha-D-glucose in the intracellular. ATP:alpha-D-glucose 6-phosphotransferase (EC 2.7.1.1, 2.7.1.2), encoded by GTNG_2381.
- H2O + alpha-D-glucose 6-phosphate(2-) <-> phosphate + alpha-D-glucose in the intracellular. alpha-D-Glucose 6-phosphate phosphohydrolase (EC 3.1.3.9), encoded by GTNG_2381.
- D-galactonate <-> 2-dehydro-3-deoxy-D-galactonate + H2O in the intracellular. D-Galactonate hydro-lyase (EC 4.2.1.6), encoded by GTNG_1855 or MetaCyc_GIXT_1931_MONOMER or MetaCyc_GIXT_1932_MONOMER.
- H(+) + ADP + 6-phosphonato-2-dehydro-3-deoxy-D-galactate(3-) <-> 2-dehydro-3-deoxy-D-galactonate + ATP in the intracellular. ATP:2-dehydro-3-deoxy-galactonokinase (EC 2.7.1.58), no gene assigned.
- H2O + N-acetyl-D-galactosamine 6-phosphate <-> acetate + D-galactosamine 6-phosphate in the intracellular. N-acetyl-D-galactosamine 6-phosphate amidohydrolase (EC 3.5.1.25), encoded by MetaCyc_GIXT_2283_MONOMER.
- pyruvate + D-glyceraldehyde 3-phosphate <-> 6-phosphonato-2-dehydro-3-deoxy-D-galactate(3-) in the intracellular. 2-dehydro-3-deoxy-D-galactonate-6-phosphate D-glyceraldehyde-3-phosphate-lyase (pyruvate-forming) (EC 4.1.2.21), encoded by MetaCyc_GIXT_1560_MONOMER.

Genes: GTNG_0338, GTNG_0513, MetaCyc_GIXT_585_MONOMER, GTNG_2381, GTNG_3200, GTNG_3264, MetaCyc_GIXT_3296_MONOMER, MetaCyc_GIXT_3357_MONOMER, GTNG_2088, GTNG_2664, GTNG_0528, GTNG_2085, MetaCyc_GIXT_2164_MONOMER, GTNG_2084, MetaCyc_GIXT_2163_MONOMER, GTNG_2086, GTNG_1855, MetaCyc_GIXT_1931_MONOMER, MetaCyc_GIXT_1932_MONOMER, MetaCyc_GIXT_2283_MONOMER, MetaCyc_GIXT_1560_MONOMER

Subsystem: Galactose metabolism